One subsystem of AGORA2 Lactobacillus paracasei subsp paracasei Lpp226, a genome-scale metabolic model of Lactobacillus paracasei subsp paracasei Lpp226, version 2.01: 4 reactions and 2 genes.
Reactions are grouped by the subsystem they have in other AGORA2 strains.

1. Chloramphenicol Microbiota nitroreduction
   Chloramphenicol + proton + Nicotinamide adenine dinucleotide phosphate - reduced <-> Water + Nicotinamide adenine dinucleotide phosphate + Nitrosochloramphenicol  (cytoplasm)
   Genes: 1256226.3.113.peg

2. Clonazepam Microbiota nitroreduction
   Clonazepam + 3 proton + 3 Nicotinamide adenine dinucleotide phosphate - reduced <-> 7-Aminoclonazepam + 2 Water + 3 Nicotinamide adenine dinucleotide phosphate  (cytoplasm)
   Genes: 1256226.3.113.peg

3. Cytidine Deaminase (Gemcitabine)
   Gemcitabine + Water + proton -> 2,2-Difluorodeoxyuridine + Ammonium  (cytoplasm)
   Genes: 1256226.3.879.peg

4. Nitrazepam Microbiota nitroreduction
   3 proton + 3 Nicotinamide adenine dinucleotide phosphate - reduced + Nitrazepam, Benzalin, Neozepam <-> 7-Amino Nitrozepam + 2 Water + 3 Nicotinamide adenine dinucleotide phosphate  (cytoplasm)
   Genes: 1256226.3.113.peg

Subsystem: Drug metabolism